GCA_002925905.1 (dienerlab/2026_strain_course), a genome-scale metabolic model of an organism or community that the file does not name: subsystems with one or two reactions (part 2 of 4)

creatinine degradation I
- H2O + O2 + Sarcosine → H2O2 + Glycine + Formaldehyde in the cytosol. Sarcosine:oxygen oxidoreductase (demethylating) (EC 1.5.3.1), encoded by PRDB01000011_1_137.

creatinine degradation II
- H2O + O2 + Sarcosine → H2O2 + Glycine + Formaldehyde in the cytosol. Sarcosine:oxygen oxidoreductase (demethylating) (EC 1.5.3.1), encoded by PRDB01000011_1_137.
- H2O + H+ + Creatinine → NH3 + N-Methylhydantoin in the cytosol. Creatinine iminohydrolase (EC 3.5.4.1), encoded by PRDB01000004_1_392 or PRDB01000008_1_136.

thiamine salvage I
- ATP + Thiamin → H+ + ADP + Thiamine phosphate in the cytosol. ATP:thiamine phosphotransferase (EC 2.7.1.89), encoded by PRDB01000011_1_102.
- H+ + ATP + Thiamine phosphate → TPP + ADP in the cytosol. ATP:thiamin-phosphate phosphotransferase (EC 2.7.4.16), encoded by PRDB01000010_1_61.

putrescine biosynthesis III
- H+ + Ornithine → CO2 + Putrescine in the cytosol. L-ornithine carboxy-lyase (putrescine-forming) (EC 4.1.1.17), encoded by PRDB01000001_1_1168 or PRDB01000004_1_47 or PRDB01000010_1_200.

L-tryptophan degradation II (via pyruvate)
- H2O + L-Tryptophan → NH3 + Pyruvate + indol in the cytosol. L-tryptophan indole-lyase (deaminating; pyruvate-forming) (EC 4.1.99.1), encoded by PRDB01000001_1_818.
- H2O + 2-iminiopropanoate → NH3 + Pyruvate in the cytosol. 2-iminopropanoate deaminase (EC 3.5.99.10), no gene assigned.

INDOLE-SALVAGE-PWY
- L-Serine + indol → H2O + L-Tryptophan in the cytosol. L-serine hydro-lyase (adding indole; L-tryptophan-forming) (EC 4.2.1.122), encoded by PRDB01000021_1_60.

L-homophenylalanine biosynthesis
- 2-Oxoglutarate + L-Phenylalanine ⇌ L-Glutamate + Phenylpyruvate in the cytosol. L-Phenylalanine:2-oxoglutarate aminotransferase (EC 2.6.1.1, 2.6.1.57, 2.6.1.27), encoded by PRDB01000001_1_381 or PRDB01000001_1_549 or PRDB01000002_1_479 or PRDB01000017_1_79 or PRDB01000026_1_11.

trans-cinnamoyl-CoA biosynthesis
- L-Phenylalanine → NH3 + (E)-Cinnamate in the cytosol. L-phenylalanine ammonia-lyase (trans-cinnamate-forming) (EC 4.3.1.23, 4.3.1.25), encoded by PRDB01000001_1_1246 or PRDB01000013_1_32.
- L-Tyrosine → NH3 + 4-Coumarate in the cytosol. L-tyrosine ammonia-lyase (trans-p-hydroxycinnamate-forming) (EC 4.3.1.23, 4.3.1.25), encoded by PRDB01000001_1_1246 or PRDB01000013_1_32.

pyruvate fermentation to lactate
- NAD + L-Lactate ⇌ H+ + Pyruvate + NADH in the cytosol. (S)-Lactate:NAD+ oxidoreductase (EC 1.1.1.27), encoded by PRDB01000002_1_125 or PRDB01000006_1_221 or PRDB01000018_1_29.
- NAD + 3-Mercaptolactate ⇌ H+ + NADH + Mercaptopyruvate in the cytosol. 3-Mercaptolactate:NAD+ oxidoreductase (EC 1.1.1.27), encoded by PRDB01000002_1_125 or PRDB01000006_1_221 or PRDB01000018_1_29.

vancomycin resistance I
- NAD + D-Lactate ⇌ H+ + Pyruvate + NADH in the cytosol. (R)-Lactate:NAD+ oxidoreductase (EC 1.1.1.28), encoded by PRDB01000002_1_55.
- H2O + Ala-Ala → 2 D-Alanine in the cytosol. D-Ala-D-Ala dipeptidase (EC 3.4.13.22), no gene assigned.

PWY-8274
- NAD + D-Lactate ⇌ H+ + Pyruvate + NADH in the cytosol. (R)-Lactate:NAD+ oxidoreductase (EC 1.1.1.28), encoded by PRDB01000002_1_55.

N-methylpyrrolidone degradation
- H2O + NAD + 4-Oxobutanoate → 2 H+ + NADH + Succinate in the cytosol. Succinate-semialdehyde:NAD+ oxidoreductase (EC 1.2.1.24), encoded by PRDB01000001_1_1227 or PRDB01000001_1_866 or PRDB01000001_1_880 or PRDB01000002_1_49 or PRDB01000005_1_69 or PRDB01000006_1_224 or PRDB01000007_1_26 or PRDB01000007_1_68 or PRDB01000007_1_75 or PRDB01000008_1_181 or PRDB01000011_1_191.

nicotine degradation II (pyrrolidine pathway)
- H2O + NADP + 4-Oxobutanoate → 2 H+ + NADPH + Succinate in the cytosol. Succinate-semialdehyde:NADP+ oxidoreductase (EC 1.2.1.79), encoded by PRDB01000001_1_1227 or PRDB01000001_1_718 or PRDB01000001_1_866 or PRDB01000001_1_880 or PRDB01000002_1_49 or PRDB01000005_1_69 or PRDB01000006_1_224 or PRDB01000007_1_26 or PRDB01000007_1_68 or PRDB01000007_1_75 or PRDB01000008_1_181 or PRDB01000011_1_191.

jadomycin biosynthesis
- ATP + H2CO3 + Acetyl-CoA → Phosphate + H+ + ADP + Malonyl-CoA in the cytosol. Acetyl-CoA:carbon-dioxide ligase (ADP-forming) (EC 6.4.1.2), encoded by (PRDB01000001_1_1166 or PRDB01000004_1_304 or PRDB01000007_1_177) and (PRDB01000001_1_991 or PRDB01000004_1_275 or PRDB01000006_1_141) and PRDB01000006_1_140.

glycine biosynthesis IV
- L-Threonine → Acetaldehyde + Glycine in the cytosol. L-threonine acetaldehyde-lyase (glycine-forming) (EC 4.1.2.48, 4.1.2.5), encoded by PRDB01000017_1_21.
- L-Allothreonine ⇌ Acetaldehyde + Glycine in the cytosol. L-Allothreonine acetaldehyde-lyase (EC 4.1.2.48, 4.1.2.5), encoded by PRDB01000017_1_21.

mannitol degradation I
- NAD + D-mannitol-1-phosphate ⇌ H+ + NADH + D-fructose-6-phosphate in the cytosol. D-Mannitol-1-phosphate:NAD+ 5-oxidoreductase (EC 1.1.1.17), encoded by PRDB01000001_1_507 or PRDB01000001_1_53.
- NAD + D-mannitol-1-phosphate ⇌ H+ + NADH + 6-O-phosphonato-beta-D-fructofuranose in the cytosol. D-Mannitol-1-phosphate:NAD+ 5-oxidoreductase (EC 1.1.1.17), encoded by PRDB01000001_1_507 or PRDB01000001_1_512 or PRDB01000001_1_53 or PRDB01000005_1_24.

beta-(1,4)-mannan degradation
- D-mannose-6-phosphate ⇌ D-fructose-6-phosphate in the cytosol. D-mannose-6-phosphate aldose-ketose-isomerase (EC 5.3.1.8), encoded by PRDB01000006_1_92.
- D-mannose-6-phosphate ⇌ 6-O-phosphonato-beta-D-fructofuranose in the cytosol. D-mannose-6-phosphate aldose-ketose-isomerase (EC 5.3.1.8), encoded by PRDB01000006_1_92.

beta-1,4-D-mannosyl-N-acetyl-D-glucosamine degradation
- D-mannose-6-phosphate ⇌ D-fructose-6-phosphate in the cytosol. D-mannose-6-phosphate aldose-ketose-isomerase (EC 5.3.1.8), encoded by PRDB01000006_1_92.
- D-mannose-6-phosphate ⇌ 6-O-phosphonato-beta-D-fructofuranose in the cytosol. D-mannose-6-phosphate aldose-ketose-isomerase (EC 5.3.1.8), encoded by PRDB01000006_1_92.

nitrate reduction V (assimilatory)
- 5 H+ + 3 NADPH + Nitrite → 2 H2O + NH3 + 3 NADP in the cytosol. Nitrite reductase (NAD(P)H) (EC 1.7.1.4), encoded by PRDB01000002_1_241 or PRDB01000004_1_393.

2-nitrobenzoate degradation II
- 3 H+ + O2 + NADH + Anthranilate → CO2 + NH3 + NAD + Catechol in the cytosol. Anthranilate,NADH:oxygen oxidoreductase (1,2-hydroxylating, deaminating, decarboxylating) (EC 1.14.12.1), encoded by PRDB01000007_1_123.
- 3 H+ + O2 + NADPH + Anthranilate → CO2 + NH3 + NADP + Catechol in the cytosol. Anthranilate,NADPH:oxygen oxidoreductase (1,2-hydroxylating, deaminating, decarboxylating) (EC 1.14.12.1), encoded by PRDB01000007_1_123.

anthranilate degradation I (aerobic)
- 3 H+ + O2 + NADH + Anthranilate → CO2 + NH3 + NAD + Catechol in the cytosol. Anthranilate,NADH:oxygen oxidoreductase (1,2-hydroxylating, deaminating, decarboxylating) (EC 1.14.12.1), encoded by PRDB01000007_1_123.
- 3 H+ + O2 + NADPH + Anthranilate → CO2 + NH3 + NADP + Catechol in the cytosol. Anthranilate,NADPH:oxygen oxidoreductase (1,2-hydroxylating, deaminating, decarboxylating) (EC 1.14.12.1), encoded by PRDB01000007_1_123.

3-oxoadipate degradation
- CoA + 3-Oxoadipyl-CoA → Acetyl-CoA + Succinyl-CoA in the cytosol. Succinyl-CoA:acetyl-CoA C-acyltransferase (EC 2.3.1.16, 2.3.1.9), encoded by PRDB01000001_1_454 or PRDB01000006_1_122 or PRDB01000007_1_12 or PRDB01000009_1_35 or PRDB01000015_1_96.
- Succinyl-CoA + 3-Oxoadipate ⇌ Succinate + 3-Oxoadipyl-CoA in the cytosol. Succinyl-CoA:3-oxoadipate CoA-transferase (EC 2.8.3.6), encoded by PRDB01000006_1_120 and PRDB01000006_1_121.

propanoyl CoA degradation I
- L-methylmalonyl-CoA ⇌ Succinyl-CoA in the cytosol. (R)-Methylmalonyl-CoA CoA-carbonylmutase (EC 5.4.99.2), encoded by PRDB01000004_1_2.
- L-methylmalonyl-CoA ⇌ D-methylmalonyl-CoA in the cytosol. Methylmalonyl-CoA epimerase (EC 5.1.99.1), no gene assigned.

thiosulfate oxidation I (to tetrathionate)
- 3 H+ + 3 NADPH + Sulfite → 3 H2O + 3 NADP + H2S in the cytosol. hydrogen-sulfide:NADP+ oxidoreductase (EC 1.8.1.2), encoded by PRDB01000020_1_40 and PRDB01000020_1_41.

ergothioneine biosynthesis I (bacteria)
- ATP + L-Glutamate + L-Cysteine → Phosphate + H+ + ADP + gamma-Glutamylcysteine in the cytosol. L-Glutamate:L-cysteine gamma-ligase (ADP-forming) (EC 6.3.2.2), encoded by PRDB01000005_1_42 or PRDB01000008_1_206.

PWY3
- H2O + Cys-Gly → Glycine + L-Cysteine in the cytosol. L-cysteinylglycine dipeptidase (EC 3.4.11.1), encoded by PRDB01000001_1_1210 or PRDB01000001_1_755 or PRDB01000006_1_266.
- H2O + R-S-Cysteinylglycine ⇌ H+ + Glycine + R-S-Alanine in the cytosol. rxn12003 (EC 3.4.11.1), encoded by PRDB01000001_1_755 or PRDB01000006_1_266.

PWY-8120
- 2-Oxoglutarate + beta-Alanine ⇌ L-Glutamate + 3-Oxopropanoate in the cytosol. beta-alanine:2-oxoglutarate aminotransferase (EC 2.6.1.19), encoded by PRDB01000004_1_130 or PRDB01000004_1_455 or PRDB01000008_1_189 or PRDB01000022_1_4 or PRDB01000022_1_77.
- H+ + NADPH + 3-Oxopropanoate → NADP + Hydracrylic acid in the cytosol. 3-hydroxypropionate:NADP+ oxidoreductase (EC 1.1.1.298), encoded by PRDB01000006_1_177 or PRDB01000008_1_190 or PRDB01000011_1_177.

glycine biosynthesis I
- H2O + Glycine + 5-10-Methylenetetrahydrofolate ⇌ L-Serine + Tetrahydrofolate in the cytosol. 5,10-Methylenetetrahydrofolate:glycine hydroxymethyltransferase (EC 2.1.2.1), encoded by PRDB01000014_1_37.
- L-Serine + H4MPT → H2O + Glycine + 5,10-Methylenetetrahydromethanopterin in the cytosol. 5,10-methylenetetrahydromethanopterin:glycine hydroxymethyltransferase (EC 2.1.2.1), encoded by PRDB01000014_1_37. Closed in the default model.

pyrimidine nucleobases salvage I
- PRPP + Uracil → PPi + H+ + UMP in the cytosol. UMP:diphosphate phospho-alpha-D-ribosyltransferase (EC 2.4.2.9), encoded by PRDB01000014_1_122.

4-hydroxy-2(1H)-quinolone biosynthesis
- NH3 + Chorismate → H2O + H+ + Pyruvate + Anthranilate in the cytosol. chorismate pyruvate-lyase (amino-accepting; anthranilate-forming) (EC 4.1.3.27), encoded by (PRDB01000002_1_349 or PRDB01000021_1_57) and (PRDB01000004_1_387 or PRDB01000021_1_58).
- L-Glutamine + Chorismate → H+ + Pyruvate + L-Glutamate + Anthranilate in the cytosol. Chorismate pyruvate-lyase (amino-accepting) (EC 4.1.3.27), encoded by (PRDB01000002_1_349 or PRDB01000021_1_57) and (PRDB01000004_1_387 or PRDB01000021_1_58).

glycerol degradation II
- NAD + Glycerol ⇌ H+ + NADH + Glycerone in the cytosol. glycerol:NAD+ 2-oxidoreductase (EC 1.1.1.6), encoded by PRDB01000001_1_326 or PRDB01000001_1_359 or PRDB01000004_1_123 or PRDB01000014_1_155.
- ATP + Glycerone → H+ + ADP + Glycerone-phosphate in the cytosol. ATP:glycerone phosphotransferase (EC 2.7.1.29), encoded by PRDB01000004_1_127.

glycerol degradation V
- NAD + Glycerol ⇌ H+ + NADH + Glycerone in the cytosol. glycerol:NAD+ 2-oxidoreductase (EC 1.1.1.6), encoded by PRDB01000001_1_326 or PRDB01000001_1_359 or PRDB01000004_1_123 or PRDB01000014_1_155.
- Phosphoenolpyruvate + Glycerone → Pyruvate + Glycerone-phosphate in the cytosol. Phosphoenolpyruvate:glycerone phosphotransferase (EC 2.7.1.121), encoded by PRDB01000004_1_124 and PRDB01000004_1_125 and PRDB01000004_1_126.

type IV lipoteichoic acid biosynthesis (S. pneumoniae)
- Choline + ATP → H+ + ADP + Phosphocholine in the cytosol. ATP:choline phosphotransferase (EC 2.7.1.32), encoded by PRDB01000001_1_911 or PRDB01000029_1_3.

cell-surface glycoconjugate-linked phosphocholine biosynthesis
- Choline + ATP → H+ + ADP + Phosphocholine in the cytosol. ATP:choline phosphotransferase (EC 2.7.1.32), encoded by PRDB01000001_1_911 or PRDB01000029_1_3.

prenylated FMNH2 biosynthesis
- Choline + ATP → H+ + ADP + Phosphocholine in the cytosol. ATP:choline phosphotransferase (EC 2.7.1.32), encoded by PRDB01000001_1_911 or PRDB01000029_1_3.

phosphatidylcholine biosynthesis I
- Choline + ATP → H+ + ADP + Phosphocholine in the cytosol. ATP:choline phosphotransferase (EC 2.7.1.32), encoded by PRDB01000001_1_911 or PRDB01000029_1_3.

phosphatidylcholine resynthesis via glycerophosphocholine
- H2O + Glycerophosphocholine → H+ + Choline + Glycerol-3-phosphate in the cytosol. sn-Glycero-3-phosphocholine glycerophosphohydrolase (EC 3.1.4.46), encoded by PRDB01000001_1_771 or PRDB01000004_1_437 or PRDB01000009_1_135.
- H2O + Glycerophosphoethanolamine → H+ + Aminoethanol + Glycerol-3-phosphate in the cytosol. sn-Glycero-3-phosphoethanolamine glycerophosphohydrolase (EC 3.1.4.46), encoded by PRDB01000001_1_771 or PRDB01000004_1_437 or PRDB01000009_1_135.

cytidine-5'-diphosphate-glycerol biosynthesis
- NAD + Glycerol ⇌ H+ + NADH + D-Glyceraldehyde in the cytosol. Glycerol:NAD+ oxidoreductase (EC 1.1.1.1), encoded by PRDB01000001_1_1184 or PRDB01000001_1_326 or PRDB01000002_1_223 or PRDB01000004_1_70 or PRDB01000007_1_140 or PRDB01000007_1_37 or PRDB01000009_1_18 or PRDB01000013_1_88 or PRDB01000014_1_155 or PRDB01000018_1_3 or PRDB01000020_1_113 or PRDB01000024_1_72.

PRPP biosynthesis
- ATP + ribose-5-phosphate → H+ + AMP + PRPP in the cytosol. ATP:D-ribose-5-phosphate diphosphotransferase (EC 2.7.6.1), encoded by PRDB01000002_1_259.
- ATP + alpha-D-Ribose 5-phosphate → H+ + AMP + PRPP in the cytosol. ATP:D-ribose-5-phosphate diphosphotransferase (EC 2.7.6.1), encoded by PRDB01000002_1_259.

RIB5PISOM-RXN-PWY
- ribose-5-phosphate ⇌ D-Ribulose5-phosphate in the cytosol. D-ribose-5-phosphate aldose-ketose-isomerase (EC 5.3.1.6), encoded by PRDB01000001_1_590 or PRDB01000015_1_1.
- alpha-D-Ribose 5-phosphate ⇌ D-Ribulose5-phosphate in the cytosol. D-ribose-5-phosphate aldose-ketose-isomerase (EC 5.3.1.6), encoded by PRDB01000001_1_590 or PRDB01000015_1_1.

GAPDHSYNEC-RXN-PWY
- Phosphate + NAD + Glyceraldehyde3-phosphate ⇌ H+ + NADH + 1,3-Bisphospho-D-glycerate in the cytosol. D-Glyceraldehyde-3-phosphate:NAD+ oxidoreductase(phosphorylating) (EC 1.2.1.12), encoded by PRDB01000002_1_19 or PRDB01000004_1_12 or PRDB01000007_1_27 or PRDB01000024_1_70.
- H+ + NADPH + 1,3-Bisphospho-D-glycerate → Phosphate + NADP + Glyceraldehyde3-phosphate in the cytosol. D-Glyceraldehyde-3-phosphate:NADP+ oxidoreductase(phosphorylating) (EC 1.2.1.13), encoded by PRDB01000002_1_19 or PRDB01000004_1_12 or PRDB01000007_1_27 or PRDB01000024_1_70.

L-glucose degradation
- ATP + 2-Dehydro-3-deoxy-D-galactonate → H+ + ADP + 2-Dehydro-3-deoxy-D-galactonate 6-phosphate in the cytosol. ATP:2-dehydro-3-deoxy-galactonokinase (EC 2.7.1.178, 2.7.1.58), encoded by PRDB01000001_1_205 or PRDB01000001_1_888.
- 2-Dehydro-3-deoxy-D-galactonate 6-phosphate ⇌ Pyruvate + Glyceraldehyde3-phosphate in the cytosol. 2-dehydro-3-deoxy-D-galactonate-6-phosphate D-glyceraldehyde-3-phosphate-lyase (pyruvate-forming) (EC 4.1.2.55, 4.1.2.14), encoded by PRDB01000001_1_729 or PRDB01000002_1_393 or PRDB01000015_1_18.

galactitol degradation
- ATP + D-Tagatose 6-phosphate → H+ + ADP + D-Tagatose 1,6-biphosphate in the cytosol. ATP:D-tagatose-6-phosphate 1-phosphotransferase (EC 2.7.1.11), encoded by PRDB01000001_1_343 or PRDB01000002_1_207.
- D-Tagatose 1,6-biphosphate ⇌ Glycerone-phosphate + Glyceraldehyde3-phosphate in the cytosol. D-tagatose 1,6-bisphosphate D-glyceraldehyde-3-phosphate-lyase (glycerone-phosphate-forming) (EC 4.1.2.40), encoded by PRDB01000004_1_187 and PRDB01000004_1_194.

D-tagatose degradation
- D-Tagatose 1,6-biphosphate ⇌ Glycerone-phosphate + Glyceraldehyde3-phosphate in the cytosol. D-tagatose 1,6-bisphosphate D-glyceraldehyde-3-phosphate-lyase (glycerone-phosphate-forming) (EC 4.1.2.40), encoded by PRDB01000004_1_187 and PRDB01000004_1_194.

gentisate degradation I
- H2O + 3-Fumarylpyruvate → H+ + Pyruvate + Fumarate in the cytosol. 3-fumarylpyruvate fumarylhydrolase (EC 3.7.1.20), encoded by PRDB01000009_1_207.
- O2 + Gentisate → H+ + Maleylpyruvate in the cytosol. Gentisate:oxygen 1,2-oxidoreductase (decyclizing) (EC 1.13.11.4), encoded by PRDB01000009_1_206.

5-nitroanthranilate degradation
- H2O + 3-Fumarylpyruvate → H+ + Pyruvate + Fumarate in the cytosol. 3-fumarylpyruvate fumarylhydrolase (EC 3.7.1.20), encoded by PRDB01000009_1_207.

guanine and guanosine salvage III
- ATP + Inosine → H+ + ADP + IMP in the cytosol. ATP:inosine 5'-phosphotransferase (EC 2.7.1.73), encoded by PRDB01000010_1_155.
- ATP + Guanosine → H+ + ADP + GMP in the cytosol. ATP:guanosine 5'-phosphotransferase (EC 2.7.1.73), encoded by PRDB01000010_1_155.

AC-BUT-COATRANS
- Acetate + Butyryl-CoA ⇌ Acetyl-CoA + Butyrate in the cytosol. Butanoyl-CoA:acetate CoA-transferase (EC 2.8.3.1, 2.8.3.8), encoded by PRDB01000006_1_120 and PRDB01000006_1_121.

myo-inositol degradation II
- NAD + L-Inositol ⇌ H+ + NADH + 2-Inosose in the cytosol. myo-Inositol:NAD+ 2-oxidoreductase (EC 1.1.1.18), encoded by PRDB01000001_1_765 or PRDB01000002_1_540 or PRDB01000010_1_206.

aldoxime degradation
- H2O + Nicotinamide → NH3 + Niacin in the cytosol. Nicotinamide amidohydrolase (EC 3.5.1.19), encoded by PRDB01000022_1_32 or PRDB01000024_1_56.

4-methylphenol degradation to protocatechuate
- H2O + NADP + p-Hydroxybenzaldehyde ⇌ 2 H+ + NADPH + 4-Hydroxybenzoate in the cytosol. 4-Hydroxybenzaldehyde:NADP+ oxidoreductase (EC 1.2.1.96), encoded by PRDB01000001_1_1227 or PRDB01000001_1_718 or PRDB01000001_1_760 or PRDB01000001_1_866 or PRDB01000001_1_880 or PRDB01000002_1_49 or PRDB01000005_1_69 or PRDB01000006_1_224 or PRDB01000007_1_26 or PRDB01000007_1_68 or PRDB01000007_1_75 or PRDB01000008_1_181 or PRDB01000011_1_191.
- H+ + O2 + NADPH + 4-Hydroxybenzoate → H2O + NADP + Protocatechuate in the cytosol. 4-hydroxybenzoate,NADPH:oxygen oxidoreductase (3-hydroxylating) (EC 1.14.13.2), encoded by PRDB01000001_1_911.

4-chlorobenzoate degradation
- H+ + O2 + NADPH + 4-Hydroxybenzoate → H2O + NADP + Protocatechuate in the cytosol. 4-hydroxybenzoate,NADPH:oxygen oxidoreductase (3-hydroxylating) (EC 1.14.13.2), encoded by PRDB01000001_1_911.

bisphenol A degradation
- H+ + O2 + NADPH + 4-Hydroxybenzoate → H2O + NADP + Protocatechuate in the cytosol. 4-hydroxybenzoate,NADPH:oxygen oxidoreductase (3-hydroxylating) (EC 1.14.13.2), encoded by PRDB01000001_1_911.

polybrominated dihydroxylated diphenyl ethers biosynthesis
- Chorismate → Pyruvate + 4-Hydroxybenzoate in the cytosol. chorismate pyruvate-lyase (4-hydroxybenzoate-forming) (EC 4.1.3.40), encoded by PRDB01000001_1_535.
- H+ + O2 + NADPH + 4-Hydroxybenzoate → H2O + NADP + Protocatechuate in the cytosol. 4-hydroxybenzoate,NADPH:oxygen oxidoreductase (3-hydroxylating) (EC 1.14.13.2), encoded by PRDB01000001_1_911.

spongiadioxin C biosynthesis
- Chorismate → Pyruvate + 4-Hydroxybenzoate in the cytosol. chorismate pyruvate-lyase (4-hydroxybenzoate-forming) (EC 4.1.3.40), encoded by PRDB01000001_1_535.
- H+ + O2 + NADPH + 4-Hydroxybenzoate → H2O + NADP + Protocatechuate in the cytosol. 4-hydroxybenzoate,NADPH:oxygen oxidoreductase (3-hydroxylating) (EC 1.14.13.2), encoded by PRDB01000001_1_911.

4-hydroxybenzoate biosynthesis II (bacteria)
- Chorismate → Pyruvate + 4-Hydroxybenzoate in the cytosol. chorismate pyruvate-lyase (4-hydroxybenzoate-forming) (EC 4.1.3.40), encoded by PRDB01000001_1_535.

phenolphthiocerol biosynthesis
- Chorismate → Pyruvate + 4-Hydroxybenzoate in the cytosol. chorismate pyruvate-lyase (4-hydroxybenzoate-forming) (EC 4.1.3.40), encoded by PRDB01000001_1_535.

p-HBAD biosynthesis
- Chorismate → Pyruvate + 4-Hydroxybenzoate in the cytosol. chorismate pyruvate-lyase (4-hydroxybenzoate-forming) (EC 4.1.3.40), encoded by PRDB01000001_1_535.

polybrominated phenols biosynthesis
- Chorismate → Pyruvate + 4-Hydroxybenzoate in the cytosol. chorismate pyruvate-lyase (4-hydroxybenzoate-forming) (EC 4.1.3.40), encoded by PRDB01000001_1_535.

CMP-2-keto-3-deoxy-D-glycero-D-galacto-nononate biosynthesis
- ATP + D-Mannose → H+ + ADP + D-mannose-6-phosphate in the cytosol. ATP:D-mannose 6-phosphotransferase (EC 2.7.1.1, 2.7.1.2), encoded by PRDB01000009_1_21.

mevalonate degradation
- HMG-CoA → Acetyl-CoA + Acetoacetate in the cytosol. (S)-3-hydroxy-3-methylglutaryl-CoA acetoacetate-lyase (acetyl-CoA-forming) (EC 4.1.3.4), no gene assigned.
- 3-Hydroxy-3-(4-methylpent-3-en-1-yl)glutaryl-CoA ⇌ Acetate + 7-Methyl-3-oxo-6-octenoyl-CoA in the cytosol. 3-hydroxy-3-(4-methylpent-3-en-1-yl)glutaryl-CoA acetate-lyase (7-methyl-3-oxooct-6-enoyl-CoA-forming) (EC 4.1.3.4), no gene assigned.

UDP-alpha-D-galacturonate biosynthesis I (from UDP-D-glucuronate)
- UDPglucuronate ⇌ UDPgalacturonate in the cytosol. UDPglucuronate 4-epimerase (EC 5.1.3.6), encoded by PRDB01000002_1_593.

S-methyl-5'-thioadenosine degradation II
- Phosphate + 5-Methylthioadenosine ⇌ Adenine + methylthioribose-1-phosphate in the cytosol. S-methyl-5'-thioadenosine:phosphate S-methyl-5-thio-alpha-D-ribosyl-transferase (EC 2.4.2.28), encoded by PRDB01000005_1_138.
- Phosphate + 5'-Deoxyadenosine → Adenine + 5-Deoxyribose-1-phosphate in the cytosol. 5-deoxyadenosine phosphorylase (EC 2.4.2.28), encoded by PRDB01000005_1_138.

UDP-beta-L-arabinose biosynthesis I (from UDP-alpha-D-xylose)
- UDP-L-arabinose ⇌ UDP-xylose in the cytosol. UDP-L-arabinose 4-epimerase (EC 5.1.3.5), encoded by PRDB01000013_1_10.

acinetobactin biosynthesis
- ATP + 2,3-Dihydroxybenzoate → PPi + (2,3-Dihydroxybenzoyl)adenylate in the cytosol. ATP:2,3-dihydroxybenzoate adenylyltransferase (EC 2.7.7.58), encoded by PRDB01000006_1_367 or PRDB01000008_1_155.

anguibactin biosynthesis
- ATP + 2,3-Dihydroxybenzoate → PPi + (2,3-Dihydroxybenzoyl)adenylate in the cytosol. ATP:2,3-dihydroxybenzoate adenylyltransferase (EC 2.7.7.58), encoded by PRDB01000006_1_367 or PRDB01000008_1_155.

vanchrobactin biosynthesis
- ATP + 2,3-Dihydroxybenzoate → PPi + (2,3-Dihydroxybenzoyl)adenylate in the cytosol. ATP:2,3-dihydroxybenzoate adenylyltransferase (EC 2.7.7.58), encoded by PRDB01000006_1_367 or PRDB01000008_1_155.

myxochelin A and B biosynthesis
- ATP + 2,3-Dihydroxybenzoate → PPi + (2,3-Dihydroxybenzoyl)adenylate in the cytosol. ATP:2,3-dihydroxybenzoate adenylyltransferase (EC 2.7.7.58), encoded by PRDB01000006_1_367 or PRDB01000008_1_155.

2,3-dihydroxybenzoate degradation
- O2 + 2,3-Dihydroxybenzoate → H+ + 3-Carboxy-2-hydroxymuconate semialdehyde in the cytosol. 2,3-Dihydroxybenzoate:oxygen 3,4-oxidoreductase (decyclizing) (EC 1.13.11.14), encoded by PRDB01000009_1_206.
- H2O + NAD + 2-Hydroxymuconic semialdehyde ⇌ 2 H+ + NADH + 2-Hydroxymuconate in the cytosol. 2-Hydroxymuconate semialdehyde:NAD+ 6-oxidoreductase (EC 1.2.1.85), encoded by PRDB01000001_1_1227 or PRDB01000001_1_866 or PRDB01000001_1_880 or PRDB01000002_1_49 or PRDB01000005_1_69 or PRDB01000006_1_224 or PRDB01000007_1_26 or PRDB01000007_1_68 or PRDB01000007_1_75 or PRDB01000008_1_181 or PRDB01000011_1_191.

succinoglycan biosynthesis
- UDP-galactose + Undecaprenylphosphate ⇌ UMP + alpha-D-Galactosyl-diphosphoundecaprenol in the cytosol. UDP galactose:undecaprenyl-phosphate galactose phosphotransferase (EC 2.7.8.6), encoded by PRDB01000002_1_616.

Salmonella enterica serotype O:4 O antigen biosynthesis (group B1)
- UDP-galactose + Undecaprenylphosphate ⇌ UMP + alpha-D-Galactosyl-diphosphoundecaprenol in the cytosol. UDP galactose:undecaprenyl-phosphate galactose phosphotransferase (EC 2.7.8.6), encoded by PRDB01000002_1_616.

Salmonella enterica serotype O:8 O antigen biosynthesis
- UDP-galactose + Undecaprenylphosphate ⇌ UMP + alpha-D-Galactosyl-diphosphoundecaprenol in the cytosol. UDP galactose:undecaprenyl-phosphate galactose phosphotransferase (EC 2.7.8.6), encoded by PRDB01000002_1_616.

Salmonella enterica serotype O:9 O antigen biosynthesis
- UDP-galactose + Undecaprenylphosphate ⇌ UMP + alpha-D-Galactosyl-diphosphoundecaprenol in the cytosol. UDP galactose:undecaprenyl-phosphate galactose phosphotransferase (EC 2.7.8.6), encoded by PRDB01000002_1_616.

Salmonella enterica serotype O:3,10 O antigen biosynthesis
- UDP-galactose + Undecaprenylphosphate ⇌ UMP + alpha-D-Galactosyl-diphosphoundecaprenol in the cytosol. UDP galactose:undecaprenyl-phosphate galactose phosphotransferase (EC 2.7.8.6), encoded by PRDB01000002_1_616.

Salmonella enterica serotype O:9,46 O antigen biosynthesis
- UDP-galactose + Undecaprenylphosphate ⇌ UMP + alpha-D-Galactosyl-diphosphoundecaprenol in the cytosol. UDP galactose:undecaprenyl-phosphate galactose phosphotransferase (EC 2.7.8.6), encoded by PRDB01000002_1_616.

Salmonella enterica serotype O:2 O antigen biosynthesis
- UDP-galactose + Undecaprenylphosphate ⇌ UMP + alpha-D-Galactosyl-diphosphoundecaprenol in the cytosol. UDP galactose:undecaprenyl-phosphate galactose phosphotransferase (EC 2.7.8.6), encoded by PRDB01000002_1_616.

Salmonella enterica serotype O:9,46,27 O antigen biosynthesis
- UDP-galactose + Undecaprenylphosphate ⇌ UMP + alpha-D-Galactosyl-diphosphoundecaprenol in the cytosol. UDP galactose:undecaprenyl-phosphate galactose phosphotransferase (EC 2.7.8.6), encoded by PRDB01000002_1_616.

Porphyromonas gingivalis O-LPS antigen biosynthesis
- UDP-galactose + Undecaprenylphosphate ⇌ UMP + alpha-D-Galactosyl-diphosphoundecaprenol in the cytosol. UDP galactose:undecaprenyl-phosphate galactose phosphotransferase (EC 2.7.8.6), encoded by PRDB01000002_1_616.

alginate degradation
- ATP + 2-keto-3-deoxygluconate → H+ + ADP + 2-Keto-3-deoxy-6-phosphogluconate in the cytosol. ATP:2-dehydro-3-deoxy-D-gluconate 6-phosphotransferase (EC 2.7.1.178, 2.7.1.45), encoded by PRDB01000001_1_10 or PRDB01000025_1_61.
- ATP + 2-keto-3-deoxygluconate → H+ + ADP + 2-Dehydro-3-deoxy-D-galactonate 6-phosphate in the cytosol. ATP:2-dehydro-3-deoxy-D-gluconate 6-phosphotransferase (EC 2.7.1.178, 2.7.1.45), encoded by PRDB01000001_1_10 or PRDB01000025_1_61.

petrobactin biosynthesis
- 3-Dehydroshikimate → H2O + Protocatechuate in the cytosol. 3-Dehydroshikimate hydro-lyase (EC 4.2.1.118), encoded by PRDB01000002_1_164.
- CoA + apo-ACP ⇌ H+ + Adenosine 3-5-bisphosphate + ACP in the cytosol. CoA:apo-[acyl-carrier-protein] pantetheinephosphotransferase (EC 2.7.8.7), encoded by PRDB01000014_1_25 or PRDB01000025_1_2.

shikimate degradation II
- 3-Dehydroshikimate → H2O + Protocatechuate in the cytosol. 3-Dehydroshikimate hydro-lyase (EC 4.2.1.118), encoded by PRDB01000002_1_164.
- NAD + Quinate ⇌ H+ + NADH + 5-Dehydroquinate in the cytosol. L-quinate:NAD+ 3-oxidoreductase (EC 1.1.1.282), encoded by PRDB01000001_1_1035.

D-arabitol degradation
- NAD + D-Lyxitol ⇌ H+ + NADH + D-Lyxulose in the cytosol. D-arabinitol:NAD 4-oxidoreductase (EC 1.1.1.11), encoded by PRDB01000001_1_1232 or PRDB01000002_1_668 or PRDB01000006_1_174 or PRDB01000009_1_174.
- ATP + D-Lyxulose → H+ + ADP + D-Xylulose5-phosphate in the cytosol. ATP:D-xylulose 5-phosphotransferase (EC 2.7.1.17), encoded by PRDB01000001_1_25 or PRDB01000002_1_667 or PRDB01000015_1_54.

tetrahydrofolate salvage from 5,10-methenyltetrahydrofolate
- H2O + 5-10-Methenyltetrahydrofolate ⇌ H+ + 10-Formyltetrahydrofolate in the cytosol. 5,10-Methenyltetrahydrofolate 5-hydrolase(decyclizing) (EC 3.5.4.9), encoded by PRDB01000010_1_186.
- 10-Formyltetrahydrofolate + GAR ⇌ H+ + Tetrahydrofolate + N-Formyl-GAR in the cytosol. 10-Formyltetrahydrofolate:5'-phosphoribosylglycinamide formyltransferase (EC 2.1.2.2), encoded by PRDB01000014_1_118.

geranyl diphosphate biosynthesis
- Isopentenyldiphosphate + DMAPP ⇌ PPi + H+ + Geranyldiphosphate in the cytosol. Dimethylallyl-diphosphate:isopentenyl-diphosphate (EC 2.5.1.1), encoded by PRDB01000010_1_65.

trans, trans-farnesyl diphosphate biosynthesis
- Isopentenyldiphosphate + DMAPP ⇌ PPi + H+ + Geranyldiphosphate in the cytosol. Dimethylallyl-diphosphate:isopentenyl-diphosphate (EC 2.5.1.1), encoded by PRDB01000010_1_65.
- Isopentenyldiphosphate + Geranyldiphosphate → PPi + H+ + Farnesyldiphosphate in the cytosol. Geranyl-diphosphate:isopentenyl-diphosphate geranyltrans-transferase (EC 2.5.1.10), encoded by PRDB01000010_1_65.

taurine degradation III
- 2-Oxoglutarate + Taurine → L-Glutamate + Sulfoacetaldehyde in the cytosol. Taurine:2-oxoglutarate aminotransferase (EC 2.6.1.55), encoded by PRDB01000008_1_189 or PRDB01000022_1_4.

vitamin B6 degradation
- O2 + Pyridoxol → H2O2 + Pyridoxal in the cytosol. Pyridoxine:oxygen oxidoreductase (deaminating) (EC 1.4.3.5), encoded by PRDB01000006_1_67 or PRDB01000008_1_182 or PRDB01000009_1_137.

bacilysin biosynthesis
- Chorismate → Prephenate in the cytosol. Chorismate pyruvatemutase (EC 5.4.99.5), encoded by PRDB01000005_1_132 or PRDB01000005_1_134 or PRDB01000006_1_376 or PRDB01000008_1_156 or PRDB01000009_1_110.

4-aminobenzoate biosynthesis
- L-Glutamine + Chorismate ⇌ L-Glutamate + ADC in the cytosol. chorismate:L-glutamine aminotransferase (EC 2.6.1.85), encoded by PRDB01000002_1_349 or PRDB01000004_1_387 or PRDB01000021_1_57.
- ADC → H+ + Pyruvate + ABEE in the cytosol. 4-amino-4-deoxychorismate pyruvate-lyase (EC 4.1.3.38), encoded by PRDB01000010_1_104 or PRDB01000011_1_111 or PRDB01000011_1_112.

chloramphenicol biosynthesis
- L-Glutamine + Chorismate ⇌ L-Glutamate + ADC in the cytosol. chorismate:L-glutamine aminotransferase (EC 2.6.1.85), encoded by PRDB01000002_1_349 or PRDB01000004_1_387 or PRDB01000021_1_57.

salicylate biosynthesis I
- Chorismate ⇌ Isochorismate in the cytosol. Chorismate hydroxymutase (EC 5.4.4.2), encoded by PRDB01000006_1_376 or PRDB01000008_1_156 or PRDB01000009_1_110.
- Isochorismate → Pyruvate + SALC in the cytosol. isochorismate pyruvate-lyase (salicylate-forming) (EC 4.2.99.21), encoded by PRDB01000006_1_376.

3-dimethylallyl-4-hydroxybenzoate biosynthesis
- NAD + Prephenate → CO2 + NADH + p-hydroxyphenylpyruvate in the cytosol. Prephenate:NAD+ oxidoreductase(decarboxylating) (EC 1.3.1.12), encoded by PRDB01000005_1_131 or PRDB01000005_1_132 or PRDB01000005_1_134 or PRDB01000013_1_5.

D-gluconate degradation
- ATP + GLCN → H+ + ADP + 6-Phospho-D-gluconate in the cytosol. ATP:D-Gluconate 6-phosphotransferase (EC 2.7.1.12), encoded by PRDB01000004_1_429.

indole-3-acetate degradation II
- H+ + Benzoylformate → CO2 + Benzaldehyde in the cytosol. benzoylformate carboxy-lyase (benzaldehyde-forming) (EC 4.1.1.7), no gene assigned.
- H+ + 4-Hydroxybenzoylformate → CO2 + p-Hydroxybenzaldehyde in the cytosol. 4-Hydroxybenzoylformate carboxy-lyase (EC 4.1.1.7), no gene assigned.

3-dehydroquinate biosynthesis I
- H2O + Phosphoenolpyruvate + D-Erythrose4-phosphate → Phosphate + DAHP in the cytosol. Phosphoenolpyruvate:D-erythrose-4-phosphate C-(1-carboxyvinyl)transferase (phosphate hydrolysing, 2-carboxy-2-oxoethyl-forming) (EC 2.5.1.54), encoded by PRDB01000002_1_190 or PRDB01000005_1_131 or PRDB01000013_1_5.
- DAHP → Phosphate + 5-Dehydroquinate in the cytosol. 2-Dehydro-3-deoxy-D-arabino-heptonate 7-phosphate phosphate-lyase (cyclyzing) (EC 4.2.3.4), encoded by PRDB01000004_1_402.

thiosulfate disproportionation IV (rhodanese)
- HCN + H2S2O3 → H+ + Sulfite + Thiocyanate in the cytosol. thiosulfate:cyanide sulfurtranserase (EC 2.8.1.1), encoded by PRDB01000004_1_420 or PRDB01000005_1_65 or PRDB01000014_1_59 or PRDB01000024_1_4.

L-arginine degradation XI
- H2O + 4-Guanidinobutanoate → Urea + GABA in the cytosol. 4-Guanidinobutanoate amidinohydrolase (EC 3.5.3.7), encoded by PRDB01000004_1_20 or PRDB01000005_1_94.
- H2O + 2-Oxo-5-guanidinopentanoate → Urea + 2-Oxo-5-aminovalerate in the cytosol. rxn02327 (EC 3.5.3.7), encoded by PRDB01000004_1_20 or PRDB01000005_1_94.

geranylgeranyl diphosphate biosynthesis
- Isopentenyldiphosphate + Farnesyldiphosphate → PPi + H+ + Geranylgeranyl diphosphate in the cytosol. trans,trans-Farnesyl-diphosphate:isopentenyl-diphosphate farnesyltranstransferase (EC 2.5.1.29), encoded by PRDB01000010_1_65.

fructose degradation
- ATP + D-fructose-1-phosphate → H+ + ADP + D-fructose-1,6-bisphosphate in the cytosol. ATP:D-fructose-1-phosphate 6-phosphotransferase (EC 2.7.1.56), encoded by PRDB01000009_1_179.
- ATP + D-Tagatose 6-phosphate → H+ + ADP + D-Tagatose 1,6-biphosphate in the cytosol. ATP:D-tagatose-6-phosphate 1-phosphotransferase (EC 2.7.1.11), encoded by PRDB01000001_1_343 or PRDB01000002_1_207.

ferulate degradation
- ATP + CoA + Ferulate → PPi + H+ + AMP + Feruloyl-CoA in the cytosol. Ferulate:CoA ligase (AMP-forming) (EC 6.2.1.34), encoded by PRDB01000002_1_336.

dTDP-D-forosamine biosynthesis
- Glucose-1-phosphate + TTP ⇌ PPi + dTDPglucose in the cytosol. dTTP:alpha-D-glucose-1-phosphate thymidylyltransferase (EC 2.7.7.24), encoded by PRDB01000002_1_604.
- dTDPglucose → H2O + dTDP-4-oxo-6-deoxy-D-glucose in the cytosol. dTDPglucose 4,6-hydro-lyase (EC 4.2.1.46), encoded by PRDB01000002_1_605.

dTDP-3-acetamido-alpha-D-fucose biosynthesis
- Glucose-1-phosphate + TTP ⇌ PPi + dTDPglucose in the cytosol. dTTP:alpha-D-glucose-1-phosphate thymidylyltransferase (EC 2.7.7.24), encoded by PRDB01000002_1_604.
- dTDPglucose → H2O + dTDP-4-oxo-6-deoxy-D-glucose in the cytosol. dTDPglucose 4,6-hydro-lyase (EC 4.2.1.46), encoded by PRDB01000002_1_605.

dTDP-D-olivose, dTDP-D-oliose and dTDP-D-mycarose biosynthesis
- Glucose-1-phosphate + TTP ⇌ PPi + dTDPglucose in the cytosol. dTTP:alpha-D-glucose-1-phosphate thymidylyltransferase (EC 2.7.7.24), encoded by PRDB01000002_1_604.
- dTDPglucose → H2O + dTDP-4-oxo-6-deoxy-D-glucose in the cytosol. dTDPglucose 4,6-hydro-lyase (EC 4.2.1.46), encoded by PRDB01000002_1_605.

dTDP-L-olivose biosynthesis
- Glucose-1-phosphate + TTP ⇌ PPi + dTDPglucose in the cytosol. dTTP:alpha-D-glucose-1-phosphate thymidylyltransferase (EC 2.7.7.24), encoded by PRDB01000002_1_604.
- dTDPglucose → H2O + dTDP-4-oxo-6-deoxy-D-glucose in the cytosol. dTDPglucose 4,6-hydro-lyase (EC 4.2.1.46), encoded by PRDB01000002_1_605.

dTDP-L-mycarose biosynthesis
- Glucose-1-phosphate + TTP ⇌ PPi + dTDPglucose in the cytosol. dTTP:alpha-D-glucose-1-phosphate thymidylyltransferase (EC 2.7.7.24), encoded by PRDB01000002_1_604.
- dTDPglucose → H2O + dTDP-4-oxo-6-deoxy-D-glucose in the cytosol. dTDPglucose 4,6-hydro-lyase (EC 4.2.1.46), encoded by PRDB01000002_1_605.

dTDP-L-megosamine biosynthesis
- Glucose-1-phosphate + TTP ⇌ PPi + dTDPglucose in the cytosol. dTTP:alpha-D-glucose-1-phosphate thymidylyltransferase (EC 2.7.7.24), encoded by PRDB01000002_1_604.
- dTDPglucose → H2O + dTDP-4-oxo-6-deoxy-D-glucose in the cytosol. dTDPglucose 4,6-hydro-lyase (EC 4.2.1.46), encoded by PRDB01000002_1_605.

dTDP-D-beta-fucofuranose biosynthesis
- Glucose-1-phosphate + TTP ⇌ PPi + dTDPglucose in the cytosol. dTTP:alpha-D-glucose-1-phosphate thymidylyltransferase (EC 2.7.7.24), encoded by PRDB01000002_1_604.
- dTDPglucose → H2O + dTDP-4-oxo-6-deoxy-D-glucose in the cytosol. dTDPglucose 4,6-hydro-lyase (EC 4.2.1.46), encoded by PRDB01000002_1_605.

dTDP-3-acetamido-3,6-dideoxy-alpha-D-glucose biosynthesis
- Glucose-1-phosphate + TTP ⇌ PPi + dTDPglucose in the cytosol. dTTP:alpha-D-glucose-1-phosphate thymidylyltransferase (EC 2.7.7.24), encoded by PRDB01000002_1_604.
- dTDPglucose → H2O + dTDP-4-oxo-6-deoxy-D-glucose in the cytosol. dTDPglucose 4,6-hydro-lyase (EC 4.2.1.46), encoded by PRDB01000002_1_605.

dTDP-6-deoxy-alpha-D-allose biosynthesis
- Glucose-1-phosphate + TTP ⇌ PPi + dTDPglucose in the cytosol. dTTP:alpha-D-glucose-1-phosphate thymidylyltransferase (EC 2.7.7.24), encoded by PRDB01000002_1_604.
- dTDPglucose → H2O + dTDP-4-oxo-6-deoxy-D-glucose in the cytosol. dTDPglucose 4,6-hydro-lyase (EC 4.2.1.46), encoded by PRDB01000002_1_605.

dTDP-alpha-D-mycaminose biosynthesis
- Glucose-1-phosphate + TTP ⇌ PPi + dTDPglucose in the cytosol. dTTP:alpha-D-glucose-1-phosphate thymidylyltransferase (EC 2.7.7.24), encoded by PRDB01000002_1_604.
- dTDPglucose → H2O + dTDP-4-oxo-6-deoxy-D-glucose in the cytosol. dTDPglucose 4,6-hydro-lyase (EC 4.2.1.46), encoded by PRDB01000002_1_605.

dTDP-beta-L-4-epi-vancosamine biosynthesis
- Glucose-1-phosphate + TTP ⇌ PPi + dTDPglucose in the cytosol. dTTP:alpha-D-glucose-1-phosphate thymidylyltransferase (EC 2.7.7.24), encoded by PRDB01000002_1_604.
- dTDPglucose → H2O + dTDP-4-oxo-6-deoxy-D-glucose in the cytosol. dTDPglucose 4,6-hydro-lyase (EC 4.2.1.46), encoded by PRDB01000002_1_605.

dTDP-beta-L-digitoxose biosynthesis
- Glucose-1-phosphate + TTP ⇌ PPi + dTDPglucose in the cytosol. dTTP:alpha-D-glucose-1-phosphate thymidylyltransferase (EC 2.7.7.24), encoded by PRDB01000002_1_604.
- dTDPglucose → H2O + dTDP-4-oxo-6-deoxy-D-glucose in the cytosol. dTDPglucose 4,6-hydro-lyase (EC 4.2.1.46), encoded by PRDB01000002_1_605.

dTDP-D-ravidosamine and dTDP-4-acetyl-D-ravidosamine biosynthesis
- Glucose-1-phosphate + TTP ⇌ PPi + dTDPglucose in the cytosol. dTTP:alpha-D-glucose-1-phosphate thymidylyltransferase (EC 2.7.7.24), encoded by PRDB01000002_1_604.
- dTDPglucose → H2O + dTDP-4-oxo-6-deoxy-D-glucose in the cytosol. dTDPglucose 4,6-hydro-lyase (EC 4.2.1.46), encoded by PRDB01000002_1_605.